One subsystem of Mada106 (Talon-Jost/SynCom), a genome-scale metabolic model of an organism or community that the file does not name: 25 reactions and 9 genes.

- NAD + Ethanol <=> H+ + NADH + Acetaldehyde in the cytosol. Ethanol:NAD+ oxidoreductase (EC 1.1.1.1), encoded by gnl_DSMZ_unitig_0_quiver_consensus_2879521_2878382.
- NAD + D-erythro-3-Methylmalate => CO2 + NADH + 2-Oxobutyrate in the cytosol. (2R,3S)-3-methylmalate:NAD+ oxidoreductase (EC 1.1.1.85), encoded by gnl_DSMZ_unitig_0_quiver_consensus_935119_936144.
- NAD + Glycerol <=> H+ + NADH + D-Glyceraldehyde in the cytosol. Glycerol:NAD+ oxidoreductase (EC 1.1.1.21, 1.1.1.139), encoded by gnl_DSMZ_unitig_0_quiver_consensus_2879521_2878382 or gnl_DSMZ_unitig_0_quiver_consensus_3015558_3014731 or gnl_DSMZ_unitig_0_quiver_consensus_3145534_3146394.
- H2O + Acetyl-CoA + 3-Methyl-2-oxobutanoate => H+ + CoA + 2-Isopropylmalate in the cytosol. acetyl-CoA:3-methyl-2-oxobutanoate C-acetyltransferase (thioester-hydrolysing, carboxymethyl-forming) (EC 2.3.3.13, 4.1.3.12), encoded by gnl_DSMZ_unitig_0_quiver_consensus_1939381_1937660.
- 2-Isopropylmalate <=> H2O + 2-Isopropylmaleate in the cytosol. 2-Isopropylmalate hydro-lyase (EC 4.2.1.33), encoded by gnl_DSMZ_unitig_0_quiver_consensus_952661_954052 and gnl_DSMZ_unitig_0_quiver_consensus_954095_954685.
- 3-Isopropylmalate <=> H2O + 2-Isopropylmaleate in the cytosol. 3-Isopropylmalate hydro-lyase (EC 4.2.1.33), encoded by gnl_DSMZ_unitig_0_quiver_consensus_952661_954052 and gnl_DSMZ_unitig_0_quiver_consensus_954095_954685.
- 2-Isopropylmalate <=> 3-Isopropylmalate in the cytosol. 3-isopropylmalate dehydratase (EC 4.2.1.33), encoded by gnl_DSMZ_unitig_0_quiver_consensus_952661_954052 and gnl_DSMZ_unitig_0_quiver_consensus_954095_954685.
- NAD + 3-Isopropylmalate <=> H+ + NADH + 2-isopropyl-3-oxosuccinate in the cytosol. 3-Isopropylmalate:NAD+ oxidoreductase (EC 1.1.1.85), encoded by gnl_DSMZ_unitig_0_quiver_consensus_935119_936144.
- NAD + 3-Isopropylmalate => CO2 + NADH + 4MOP in the cytosol. 3-isopropylmalate dehydrogenase (EC 1.1.1.85), encoded by gnl_DSMZ_unitig_0_quiver_consensus_935119_936144.
- NAD + Retinol <=> H+ + NADH + Retinal in the cytosol. Retinol:NAD+ oxidoreductase (EC 1.1.1.105), encoded by gnl_DSMZ_unitig_0_quiver_consensus_251566_252099 or gnl_DSMZ_unitig_0_quiver_consensus_2879521_2878382.
- H+ + NADH + Propanal <=> NAD + Optal in the cytosol. Propane-1,3-diol:NAD+ 1-oxidoreductase (EC 1.1.1.202), encoded by gnl_DSMZ_unitig_0_quiver_consensus_2871294_2872535 or gnl_DSMZ_unitig_0_quiver_consensus_2879521_2878382.
- NAD + 2-phenylethanol <=> H+ + NADH + alpha-Tolualdehyde in the cytosol. Phenylethylalcohol:NAD+ oxidoreductase (EC 1.1.1.1), encoded by gnl_DSMZ_unitig_0_quiver_consensus_2879521_2878382.
- H+ + 3MOP => CO2 + 2-Methylbutanal in the cytosol. (3S)-3-Methyl-2-oxopentanoate carboxy-lyase (EC 4.1.1.72), no gene assigned.
- NAD + Tyrosol <=> H+ + NADH + 4-Hydroxyphenylacetaldehyde in the cytosol. 4-Hydroxyphenylethanol:NAD+ oxidoreductase (EC 1.1.1.1), encoded by gnl_DSMZ_unitig_0_quiver_consensus_2879521_2878382.
- NAD + 5beta-Cholestane-3alpha,7alpha,26-triol <=> H+ + NADH + 3alpha,7alpha-Dihydroxy-5beta-cholestan-26-al in the cytosol. rxn03282 (EC 1.1.1.1), encoded by gnl_DSMZ_unitig_0_quiver_consensus_2879521_2878382.
- NAD + 3,4-Dihydroxyphenylethyleneglycol <=> H+ + NADH + 3,4-Dihydroxymandelaldehyde in the cytosol. 3,4-Dihydroxyphenylethyleneglycol:NAD+ oxidoreductase (EC 1.1.1.1), encoded by gnl_DSMZ_unitig_0_quiver_consensus_2879521_2878382.
- NAD + Isoamyl alcohol <=> H+ + NADH + 3-Methylbutanal in the cytosol. 3-Methylbutanol:NAD(P) oxidoreductase (EC 1.1.1.1), encoded by gnl_DSMZ_unitig_0_quiver_consensus_2879521_2878382.
- NAD + 1-Naphthalenemethanol <=> H+ + NADH + 1-Naphthaldehyde in the cytosol. 1-hydroxymethylnaphthalene:NAD+ oxidoreductase (EC 1.1.1.1), encoded by gnl_DSMZ_unitig_0_quiver_consensus_2879521_2878382.
- NAD + (2-Naphthyl)methanol <=> H+ + NADH + 2-Naphthaldehyde in the cytosol. (2-naphthyl)methanol:NAD+ oxidoreductase (EC 1.1.1.1), encoded by gnl_DSMZ_unitig_0_quiver_consensus_2879521_2878382.
- H+ + NADH + Chloral hydrate => H2O + NAD + Trichloroethanol in the cytosol. Trichloroethanol:NAD+ oxidoreductase (EC 1.1.1.1), encoded by gnl_DSMZ_unitig_0_quiver_consensus_2879521_2878382.
- H+ + NADH + Aldophosphamide <=> NAD + Alcophosphamide in the cytosol. alcophosphamide:NAD+ oxidoreductase (EC 1.1.1.1), encoded by gnl_DSMZ_unitig_0_quiver_consensus_2879521_2878382.
- NAD + 2-Phenyl-1,3-propanediol monocarbamate <=> H+ + NADH + 3-Carbamoyl-2-phenylpropionaldehyde in the cytosol. 2-phenyl-1,3-propanediol monocarbamate:NAD+ oxidoreductase (EC 1.1.1.1), encoded by gnl_DSMZ_unitig_0_quiver_consensus_2879521_2878382.
- NAD + 4-Hydroxy-5-phenyltetrahydro-1,3-oxazin-2-one <=> H+ + NADH + 5-Phenyl-1,3-oxazinane-2,4-dione in the cytosol. 4-hydroxy-5-phenyltetrahydro-1,3-oxazin-2-one:NAD+ oxidoreductase (EC 1.1.1.1), encoded by gnl_DSMZ_unitig_0_quiver_consensus_2879521_2878382.
- NAD + trans-3-Chloro-2-propene-1-ol <=> H+ + NADH + 3-Chloroallyl aldehyde in the cytosol. trans-3-Chloro-2-propene-1-ol:NAD+ oxidoreductase (EC 1.1.1.1), encoded by gnl_DSMZ_unitig_0_quiver_consensus_2879521_2878382.
- NAD + cis-3-Chloro-2-propene-1-ol <=> H+ + NADH + cis-3-Chloroallyl aldehyde in the cytosol. cis-3-Chloro-2-propene-1-ol:NAD+ oxidoreductase (EC 1.1.1.1), encoded by gnl_DSMZ_unitig_0_quiver_consensus_2879521_2878382.

Subsystem: 3-methylbutanol biosynthesis (engineered)